Rectum.out.p_ctg.gfa.seq.fa.len.circular.fa.192 (ParkinsonLab/ChickenGIT_modeling): adenine and adenosine salvage III
Organism: an organism or community that the file does not name
5 reactions and 2 genes.

1. Adenosine aminohydrolase (rxn01137_c0), EC 3.5.4.4
   H2O + H+ + Adenosine -> NH3 + Inosine  (cytosol)
   Genes: Rectum_out_p_ctg_gfa_seq_fa_len_circular_642654_641680
   KEGG R01560; MetaNetX MNXR95432

2. Deoxyguanosine:orthophosphate ribosyltransferase (rxn01446_c0), EC 2.4.2.2, 2.4.2.4
   Phosphate + Deoxyguanosine <-> deoxyribose-1-phosphate + Guanine  (cytosol)
   Genes: Rectum_out_p_ctg_gfa_seq_fa_len_circular_193169_194347
   KEGG R01969; MetaNetX MNXR103346

3. deoxyuridine:orthophosphate 2-deoxy-D-ribosyltransferase (rxn01799_c0), EC 2.4.2.2, 2.4.2.4
   Phosphate + Deoxyuridine <-> Uracil + deoxyribose-1-phosphate  (cytosol)
   Genes: Rectum_out_p_ctg_gfa_seq_fa_len_circular_193169_194347
   KEGG R02484; MetaNetX MNXR97818

4. Deoxyinosine:orthophosphate ribosyltransferase (rxn01985_c0), EC 2.4.2.2, 2.4.2.4
   Phosphate + Deoxyinosine <-> deoxyribose-1-phosphate + HYXN  (cytosol)
   Genes: Rectum_out_p_ctg_gfa_seq_fa_len_circular_193169_194347
   KEGG R02748; MetaNetX MNXR103348

5. Deoxyadenosine aminohydrolase (rxn01858_c0), EC 3.5.4.4
   H2O + H+ + Deoxyadenosine -> NH3 + Deoxyinosine  (cytosol)
   Genes: Rectum_out_p_ctg_gfa_seq_fa_len_circular_642654_641680
   KEGG R02556; MetaNetX MNXR97076